One subsystem of 1284686.3 (emmamglass/ProbioticsAndWomensHealth), a genome-scale metabolic model of Anaerococcus lactolyticus S7-1-13: 4 reactions and 5 genes.
The model file names no subsystems; reactions are grouped by the subsystem or pathway that their identifiers have in BiGG, VMH, KEGG or MetaCyc, so a group may be only a fragment of its pathway.
Gene identifiers with a prefix, such as phar:NCTC13077_01270, appear to be sequence matches in KEGG and can belong to other species.

- 2-Hydroxybutyrate + NAD ⇌ NADH + H+ + 2-Oxobutyrate in the cytosol. 2-Hydroxybutyrate:NAD+ oxidoreductase (EC 1.1.1.27), encoded by phar:NCTC13077_01270 or apr:Apre_1065.
- CoA + 2-Oxobutyrate ⇌ Formate + Propionyl-CoA in the cytosol. 2-Oxobutanoate formate lyase (EC 2.3.1.-, 2.3.1.54), encoded by csq:CSCA_5134.
- Propionyl-CoA + Phosphate ⇌ Propionyl phosphate + CoA in the cytosol. PTAALT-RXN (EC 2.3.1.-, 2.3.1.222, 2.3.1.8), encoded by apr:Apre_1724.
- Propionate + ATP ⇌ ADP + Propionyl phosphate in the cytosol. ATP:propanoate phosphotransferase (EC 2.7.2.1, 2.7.2.15), encoded by apr:Apre_0655.

Genes: apr:Apre_1724, phar:NCTC13077_01270, apr:Apre_1065, csq:CSCA_5134, apr:Apre_0655

Subsystem: Propanoate metabolism